Water-water cycle in an organism or community that the file does not name (part 34 of 36)
Subsystem of Model Exported from COBRA Toolbox (emilpaulitz/PCM), a genome-scale metabolic model of an organism or community that the file does not name. It holds 859 reactions and 61 genes.

787. photosystem II (PSII_h_EXP_762), EC 1.10.3.9
   2 H2O, water [chloroplast] + 4 H+, proton [chloroplast] + 4 Photon [chloroplast] + 2 Plastoquinone-9 [chloroplast] + 0.00585607 prot_G00178 [chloroplast] + 0.00847227 prot_G00239 [chloroplast] + 0.0043989 prot_G00309 [chloroplast] + 0.00851752 prot_G00338 [chloroplast] + 0.00354605 prot_G00453 [chloroplast] + 0.00411388 prot_G00557 [chloroplast] + 0.0105954 prot_G00719 [chloroplast] + 0.00334461 prot_G00950 [chloroplast] + 0.00747528 prot_G00967 [chloroplast] + 0.0118793 prot_G01598 [chloroplast] + 0.0033811 prot_G01680 [chloroplast] + 0.0170967 prot_G01684 [chloroplast] + 0.0254697 prot_G01688 [chloroplast] + 0.0144323 prot_P56761 [chloroplast] + 0.00342562 prot_P56779 [chloroplast] + 0.00150243 prot_P56781 [chloroplast] + 0.0025454 prot_P56782 [chloroplast] + 0.00239724 prot_P56790 [chloroplast] + 0.00163125 prot_P60129 [chloroplast] + 0.00139477 prot_P61839 [chloroplast] + 0.00161446 prot_P62095 [chloroplast] + 0.00152104 prot_P62100 [chloroplast] + 0.00138054 prot_P62109 [chloroplast] + 0.00172321 prot_P62113 [chloroplast] -> O2, oxygen [chloroplast] + 4 H+, proton [thylakoidLumen] + 2 Plastoquinol-9 [chloroplast]
   Genes: ATZin9_CG10140 and ATZin9_CG10200 and ATZin9_CG10550 and ATZin9_CG10790 and AtCg00070 and AtCg00080 and AtCg00220 and AtCg00270 and AtCg00300 and AtCg00550 and AtCg00560 and AtCg00570 and AtCg00580 and AtCg00690 and AtCg00700 and ATZin9_1G15510 and ATZin9_1G42340 and ATZin9_1G59980 and ATZin9_1G70640 and ATZin9_2G15290 and ATZin9_2G30920 and ATZin9_3G30300 and ATZin9_3G46220 and ATZin9_4G14790

788. photosystem II (PSII_h_EXP_763), EC 1.10.3.9
   2 H2O, water [chloroplast] + 4 H+, proton [chloroplast] + 4 Photon [chloroplast] + 2 Plastoquinone-9 [chloroplast] + 0.00585607 prot_G00178 [chloroplast] + 0.00847227 prot_G00239 [chloroplast] + 0.0043989 prot_G00309 [chloroplast] + 0.00851752 prot_G00338 [chloroplast] + 0.00354605 prot_G00453 [chloroplast] + 0.00411388 prot_G00557 [chloroplast] + 0.0105954 prot_G00719 [chloroplast] + 0.00334461 prot_G00950 [chloroplast] + 0.00747528 prot_G00967 [chloroplast] + 0.0170967 prot_G01575 [chloroplast] + 0.0118793 prot_G01598 [chloroplast] + 0.0033811 prot_G01624 [chloroplast] + 0.0254697 prot_G01688 [chloroplast] + 0.0144323 prot_P56761 [chloroplast] + 0.00342562 prot_P56779 [chloroplast] + 0.00150243 prot_P56781 [chloroplast] + 0.0025454 prot_P56782 [chloroplast] + 0.00239724 prot_P56790 [chloroplast] + 0.00163125 prot_P60129 [chloroplast] + 0.00139477 prot_P61839 [chloroplast] + 0.00161446 prot_P62095 [chloroplast] + 0.00152104 prot_P62100 [chloroplast] + 0.00138054 prot_P62109 [chloroplast] + 0.00172321 prot_P62113 [chloroplast] -> O2, oxygen [chloroplast] + 4 H+, proton [thylakoidLumen] + 2 Plastoquinol-9 [chloroplast]
   Genes: ATZin9_CG10140 and ATZin9_CG10200 and ATZin9_CG10540 and ATZin9_CG10800 and AtCg00070 and AtCg00080 and AtCg00220 and AtCg00270 and AtCg00300 and AtCg00550 and AtCg00560 and AtCg00570 and AtCg00580 and AtCg00690 and AtCg00700 and ATZin9_1G15510 and ATZin9_1G42340 and ATZin9_1G59980 and ATZin9_1G70640 and ATZin9_2G15290 and ATZin9_2G30920 and ATZin9_3G30300 and ATZin9_3G46220 and ATZin9_4G14790

789. photosystem II (PSII_h_EXP_764), EC 1.10.3.9
   2 H2O, water [chloroplast] + 4 H+, proton [chloroplast] + 4 Photon [chloroplast] + 2 Plastoquinone-9 [chloroplast] + 0.00585607 prot_G00178 [chloroplast] + 0.00847227 prot_G00239 [chloroplast] + 0.0043989 prot_G00309 [chloroplast] + 0.00851752 prot_G00338 [chloroplast] + 0.00354605 prot_G00453 [chloroplast] + 0.00411388 prot_G00557 [chloroplast] + 0.0105954 prot_G00719 [chloroplast] + 0.00334461 prot_G00950 [chloroplast] + 0.00747528 prot_G00967 [chloroplast] + 0.0170967 prot_G01575 [chloroplast] + 0.0230915 prot_G01582 [chloroplast] + 0.0118793 prot_G01598 [chloroplast] + 0.0033811 prot_G01680 [chloroplast] + 0.0144323 prot_P56761 [chloroplast] + 0.00342562 prot_P56779 [chloroplast] + 0.00150243 prot_P56781 [chloroplast] + 0.0025454 prot_P56782 [chloroplast] + 0.00239724 prot_P56790 [chloroplast] + 0.00163125 prot_P60129 [chloroplast] + 0.00139477 prot_P61839 [chloroplast] + 0.00161446 prot_P62095 [chloroplast] + 0.00152104 prot_P62100 [chloroplast] + 0.00138054 prot_P62109 [chloroplast] + 0.00172321 prot_P62113 [chloroplast] -> O2, oxygen [chloroplast] + 4 H+, proton [thylakoidLumen] + 2 Plastoquinol-9 [chloroplast]
   Genes: ATZin9_CG10140 and ATZin9_CG10440 and ATZin9_CG10540 and ATZin9_CG10550 and AtCg00070 and AtCg00080 and AtCg00220 and AtCg00270 and AtCg00300 and AtCg00550 and AtCg00560 and AtCg00570 and AtCg00580 and AtCg00690 and AtCg00700 and ATZin9_1G15510 and ATZin9_1G42340 and ATZin9_1G59980 and ATZin9_1G70640 and ATZin9_2G15290 and ATZin9_2G30920 and ATZin9_3G30300 and ATZin9_3G46220 and ATZin9_4G14790

790. photosystem II (PSII_h_EXP_765), EC 1.10.3.9
   2 H2O, water [chloroplast] + 4 H+, proton [chloroplast] + 4 Photon [chloroplast] + 2 Plastoquinone-9 [chloroplast] + 0.00585607 prot_G00178 [chloroplast] + 0.00847227 prot_G00239 [chloroplast] + 0.0043989 prot_G00309 [chloroplast] + 0.00851752 prot_G00338 [chloroplast] + 0.00354605 prot_G00453 [chloroplast] + 0.00411388 prot_G00557 [chloroplast] + 0.0105954 prot_G00719 [chloroplast] + 0.00334461 prot_G00950 [chloroplast] + 0.00747528 prot_G00967 [chloroplast] + 0.0230915 prot_G01582 [chloroplast] + 0.0118793 prot_G01653 [chloroplast] + 0.0170967 prot_G01663 [chloroplast] + 0.0033811 prot_G01668 [chloroplast] + 0.0144323 prot_P56761 [chloroplast] + 0.00342562 prot_P56779 [chloroplast] + 0.00150243 prot_P56781 [chloroplast] + 0.0025454 prot_P56782 [chloroplast] + 0.00239724 prot_P56790 [chloroplast] + 0.00163125 prot_P60129 [chloroplast] + 0.00139477 prot_P61839 [chloroplast] + 0.00161446 prot_P62095 [chloroplast] + 0.00152104 prot_P62100 [chloroplast] + 0.00138054 prot_P62109 [chloroplast] + 0.00172321 prot_P62113 [chloroplast] -> O2, oxygen [chloroplast] + 4 H+, proton [thylakoidLumen] + 2 Plastoquinol-9 [chloroplast]
   Genes: ATZin9_CG10040 and ATZin9_CG10330 and ATZin9_CG10440 and ATZin9_CG10860 and AtCg00070 and AtCg00080 and AtCg00220 and AtCg00270 and AtCg00300 and AtCg00550 and AtCg00560 and AtCg00570 and AtCg00580 and AtCg00690 and AtCg00700 and ATZin9_1G15510 and ATZin9_1G42340 and ATZin9_1G59980 and ATZin9_1G70640 and ATZin9_2G15290 and ATZin9_2G30920 and ATZin9_3G30300 and ATZin9_3G46220 and ATZin9_4G14790

791. photosystem II (PSII_h_EXP_766), EC 1.10.3.9
   2 H2O, water [chloroplast] + 4 H+, proton [chloroplast] + 4 Photon [chloroplast] + 2 Plastoquinone-9 [chloroplast] + 0.00585607 prot_G00178 [chloroplast] + 0.00847227 prot_G00239 [chloroplast] + 0.0043989 prot_G00309 [chloroplast] + 0.00851752 prot_G00338 [chloroplast] + 0.00354605 prot_G00453 [chloroplast] + 0.00411388 prot_G00557 [chloroplast] + 0.0105954 prot_G00719 [chloroplast] + 0.00334461 prot_G00950 [chloroplast] + 0.00747528 prot_G00967 [chloroplast] + 0.0230915 prot_G01582 [chloroplast] + 0.0033811 prot_G01628 [chloroplast] + 0.0118793 prot_G01653 [chloroplast] + 0.0170967 prot_G01689 [chloroplast] + 0.0144323 prot_P56761 [chloroplast] + 0.00342562 prot_P56779 [chloroplast] + 0.00150243 prot_P56781 [chloroplast] + 0.0025454 prot_P56782 [chloroplast] + 0.00239724 prot_P56790 [chloroplast] + 0.00163125 prot_P60129 [chloroplast] + 0.00139477 prot_P61839 [chloroplast] + 0.00161446 prot_P62095 [chloroplast] + 0.00152104 prot_P62100 [chloroplast] + 0.00138054 prot_P62109 [chloroplast] + 0.00172321 prot_P62113 [chloroplast] -> O2, oxygen [chloroplast] + 4 H+, proton [thylakoidLumen] + 2 Plastoquinol-9 [chloroplast]
   Genes: ATZin9_CG10040 and ATZin9_CG10320 and ATZin9_CG10440 and ATZin9_CG10870 and AtCg00070 and AtCg00080 and AtCg00220 and AtCg00270 and AtCg00300 and AtCg00550 and AtCg00560 and AtCg00570 and AtCg00580 and AtCg00690 and AtCg00700 and ATZin9_1G15510 and ATZin9_1G42340 and ATZin9_1G59980 and ATZin9_1G70640 and ATZin9_2G15290 and ATZin9_2G30920 and ATZin9_3G30300 and ATZin9_3G46220 and ATZin9_4G14790

792. photosystem II (PSII_h_EXP_767), EC 1.10.3.9
   2 H2O, water [chloroplast] + 4 H+, proton [chloroplast] + 4 Photon [chloroplast] + 2 Plastoquinone-9 [chloroplast] + 0.00585607 prot_G00178 [chloroplast] + 0.00847227 prot_G00239 [chloroplast] + 0.0043989 prot_G00309 [chloroplast] + 0.00851752 prot_G00338 [chloroplast] + 0.00354605 prot_G00453 [chloroplast] + 0.00411388 prot_G00557 [chloroplast] + 0.0105954 prot_G00719 [chloroplast] + 0.00334461 prot_G00950 [chloroplast] + 0.00747528 prot_G00967 [chloroplast] + 0.0118793 prot_G01653 [chloroplast] + 0.0170967 prot_G01663 [chloroplast] + 0.0033811 prot_G01680 [chloroplast] + 0.0254697 prot_G01688 [chloroplast] + 0.0144323 prot_P56761 [chloroplast] + 0.00342562 prot_P56779 [chloroplast] + 0.00150243 prot_P56781 [chloroplast] + 0.0025454 prot_P56782 [chloroplast] + 0.00239724 prot_P56790 [chloroplast] + 0.00163125 prot_P60129 [chloroplast] + 0.00139477 prot_P61839 [chloroplast] + 0.00161446 prot_P62095 [chloroplast] + 0.00152104 prot_P62100 [chloroplast] + 0.00138054 prot_P62109 [chloroplast] + 0.00172321 prot_P62113 [chloroplast] -> O2, oxygen [chloroplast] + 4 H+, proton [thylakoidLumen] + 2 Plastoquinol-9 [chloroplast]
   Genes: ATZin9_CG10040 and ATZin9_CG10200 and ATZin9_CG10550 and ATZin9_CG10860 and AtCg00070 and AtCg00080 and AtCg00220 and AtCg00270 and AtCg00300 and AtCg00550 and AtCg00560 and AtCg00570 and AtCg00580 and AtCg00690 and AtCg00700 and ATZin9_1G15510 and ATZin9_1G42340 and ATZin9_1G59980 and ATZin9_1G70640 and ATZin9_2G15290 and ATZin9_2G30920 and ATZin9_3G30300 and ATZin9_3G46220 and ATZin9_4G14790

793. photosystem II (PSII_h_EXP_768), EC 1.10.3.9
   2 H2O, water [chloroplast] + 4 H+, proton [chloroplast] + 4 Photon [chloroplast] + 2 Plastoquinone-9 [chloroplast] + 0.00585607 prot_G00178 [chloroplast] + 0.00847227 prot_G00239 [chloroplast] + 0.0043989 prot_G00309 [chloroplast] + 0.00851752 prot_G00338 [chloroplast] + 0.00354605 prot_G00453 [chloroplast] + 0.00411388 prot_G00557 [chloroplast] + 0.0105954 prot_G00719 [chloroplast] + 0.00334461 prot_G00950 [chloroplast] + 0.00747528 prot_G00967 [chloroplast] + 0.0170967 prot_G01575 [chloroplast] + 0.0033811 prot_G01628 [chloroplast] + 0.0118793 prot_G01653 [chloroplast] + 0.0254697 prot_G01688 [chloroplast] + 0.0144323 prot_P56761 [chloroplast] + 0.00342562 prot_P56779 [chloroplast] + 0.00150243 prot_P56781 [chloroplast] + 0.0025454 prot_P56782 [chloroplast] + 0.00239724 prot_P56790 [chloroplast] + 0.00163125 prot_P60129 [chloroplast] + 0.00139477 prot_P61839 [chloroplast] + 0.00161446 prot_P62095 [chloroplast] + 0.00152104 prot_P62100 [chloroplast] + 0.00138054 prot_P62109 [chloroplast] + 0.00172321 prot_P62113 [chloroplast] -> O2, oxygen [chloroplast] + 4 H+, proton [thylakoidLumen] + 2 Plastoquinol-9 [chloroplast]
   Genes: ATZin9_CG10040 and ATZin9_CG10200 and ATZin9_CG10540 and ATZin9_CG10870 and AtCg00070 and AtCg00080 and AtCg00220 and AtCg00270 and AtCg00300 and AtCg00550 and AtCg00560 and AtCg00570 and AtCg00580 and AtCg00690 and AtCg00700 and ATZin9_1G15510 and ATZin9_1G42340 and ATZin9_1G59980 and ATZin9_1G70640 and ATZin9_2G15290 and ATZin9_2G30920 and ATZin9_3G30300 and ATZin9_3G46220 and ATZin9_4G14790

794. photosystem II (PSII_h_EXP_769), EC 1.10.3.9
   2 H2O, water [chloroplast] + 4 H+, proton [chloroplast] + 4 Photon [chloroplast] + 2 Plastoquinone-9 [chloroplast] + 0.00585607 prot_G00178 [chloroplast] + 0.00847227 prot_G00239 [chloroplast] + 0.0043989 prot_G00309 [chloroplast] + 0.00851752 prot_G00338 [chloroplast] + 0.00354605 prot_G00453 [chloroplast] + 0.00411388 prot_G00557 [chloroplast] + 0.0105954 prot_G00719 [chloroplast] + 0.00334461 prot_G00950 [chloroplast] + 0.00747528 prot_G00967 [chloroplast] + 0.0118793 prot_G01598 [chloroplast] + 0.0170967 prot_G01652 [chloroplast] + 0.0033811 prot_G01668 [chloroplast] + 0.0254697 prot_G01688 [chloroplast] + 0.0144323 prot_P56761 [chloroplast] + 0.00342562 prot_P56779 [chloroplast] + 0.00150243 prot_P56781 [chloroplast] + 0.0025454 prot_P56782 [chloroplast] + 0.00239724 prot_P56790 [chloroplast] + 0.00163125 prot_P60129 [chloroplast] + 0.00139477 prot_P61839 [chloroplast] + 0.00161446 prot_P62095 [chloroplast] + 0.00152104 prot_P62100 [chloroplast] + 0.00138054 prot_P62109 [chloroplast] + 0.00172321 prot_P62113 [chloroplast] -> O2, oxygen [chloroplast] + 4 H+, proton [thylakoidLumen] + 2 Plastoquinol-9 [chloroplast]
   Genes: ATZin9_CG10140 and ATZin9_CG10200 and ATZin9_CG10330 and ATZin9_CG10930 and AtCg00070 and AtCg00080 and AtCg00220 and AtCg00270 and AtCg00300 and AtCg00550 and AtCg00560 and AtCg00570 and AtCg00580 and AtCg00690 and AtCg00700 and ATZin9_1G15510 and ATZin9_1G42340 and ATZin9_1G59980 and ATZin9_1G70640 and ATZin9_2G15290 and ATZin9_2G30920 and ATZin9_3G30300 and ATZin9_3G46220 and ATZin9_4G14790

795. photosystem II (PSII_h_EXP_77), EC 1.10.3.9
   2 H2O, water [chloroplast] + 4 H+, proton [chloroplast] + 4 Photon [chloroplast] + 2 Plastoquinone-9 [chloroplast] + 0.00585607 prot_G00178 [chloroplast] + 0.00847227 prot_G00239 [chloroplast] + 0.0043989 prot_G00309 [chloroplast] + 0.00851752 prot_G00338 [chloroplast] + 0.00354605 prot_G00453 [chloroplast] + 0.00411388 prot_G00557 [chloroplast] + 0.00334461 prot_G00950 [chloroplast] + 0.00721216 prot_G01160 [chloroplast] + 0.0106338 prot_G01351 [chloroplast] + 0.0118793 prot_G01629 [chloroplast] + 0.0033811 prot_G01681 [chloroplast] + 0.0254697 prot_G01688 [chloroplast] + 0.0170967 prot_G01689 [chloroplast] + 0.0144323 prot_P56761 [chloroplast] + 0.00342562 prot_P56779 [chloroplast] + 0.00150243 prot_P56781 [chloroplast] + 0.0025454 prot_P56782 [chloroplast] + 0.00239724 prot_P56790 [chloroplast] + 0.00163125 prot_P60129 [chloroplast] + 0.00139477 prot_P61839 [chloroplast] + 0.00161446 prot_P62095 [chloroplast] + 0.00152104 prot_P62100 [chloroplast] + 0.00138054 prot_P62109 [chloroplast] + 0.00172321 prot_P62113 [chloroplast] -> O2, oxygen [chloroplast] + 4 H+, proton [thylakoidLumen] + 2 Plastoquinol-9 [chloroplast]
   Genes: ATZin9_CG10200 and ATZin9_CG10320 and ATZin9_CG10940 and ATZin9_CG11140 and AtCg00070 and AtCg00080 and AtCg00220 and AtCg00270 and AtCg00300 and AtCg00550 and AtCg00560 and AtCg00570 and AtCg00580 and AtCg00690 and AtCg00700 and ATZin9_1G15510 and ATZin9_1G42340 and ATZin9_1G59980 and ATZin9_1G70640 and ATZin9_2G15290 and ATZin9_2G30920 and ATZin9_3G30300 and ATZin9_4G28790 and ATZin9_5G64690

796. photosystem II (PSII_h_EXP_770), EC 1.10.3.9
   2 H2O, water [chloroplast] + 4 H+, proton [chloroplast] + 4 Photon [chloroplast] + 2 Plastoquinone-9 [chloroplast] + 0.00585607 prot_G00178 [chloroplast] + 0.00847227 prot_G00239 [chloroplast] + 0.0043989 prot_G00309 [chloroplast] + 0.00851752 prot_G00338 [chloroplast] + 0.00354605 prot_G00453 [chloroplast] + 0.00411388 prot_G00557 [chloroplast] + 0.0105954 prot_G00719 [chloroplast] + 0.00334461 prot_G00950 [chloroplast] + 0.00747528 prot_G00967 [chloroplast] + 0.0118793 prot_G01598 [chloroplast] + 0.0033811 prot_G01681 [chloroplast] + 0.0254697 prot_G01688 [chloroplast] + 0.0170967 prot_G01689 [chloroplast] + 0.0144323 prot_P56761 [chloroplast] + 0.00342562 prot_P56779 [chloroplast] + 0.00150243 prot_P56781 [chloroplast] + 0.0025454 prot_P56782 [chloroplast] + 0.00239724 prot_P56790 [chloroplast] + 0.00163125 prot_P60129 [chloroplast] + 0.00139477 prot_P61839 [chloroplast] + 0.00161446 prot_P62095 [chloroplast] + 0.00152104 prot_P62100 [chloroplast] + 0.00138054 prot_P62109 [chloroplast] + 0.00172321 prot_P62113 [chloroplast] -> O2, oxygen [chloroplast] + 4 H+, proton [thylakoidLumen] + 2 Plastoquinol-9 [chloroplast]
   Genes: ATZin9_CG10140 and ATZin9_CG10200 and ATZin9_CG10320 and ATZin9_CG10940 and AtCg00070 and AtCg00080 and AtCg00220 and AtCg00270 and AtCg00300 and AtCg00550 and AtCg00560 and AtCg00570 and AtCg00580 and AtCg00690 and AtCg00700 and ATZin9_1G15510 and ATZin9_1G42340 and ATZin9_1G59980 and ATZin9_1G70640 and ATZin9_2G15290 and ATZin9_2G30920 and ATZin9_3G30300 and ATZin9_3G46220 and ATZin9_4G14790

797. photosystem II (PSII_h_EXP_771), EC 1.10.3.9
   2 H2O, water [chloroplast] + 4 H+, proton [chloroplast] + 4 Photon [chloroplast] + 2 Plastoquinone-9 [chloroplast] + 0.00585607 prot_G00178 [chloroplast] + 0.00847227 prot_G00239 [chloroplast] + 0.0043989 prot_G00309 [chloroplast] + 0.00851752 prot_G00338 [chloroplast] + 0.00354605 prot_G00453 [chloroplast] + 0.00411388 prot_G00557 [chloroplast] + 0.0105954 prot_G00719 [chloroplast] + 0.00334461 prot_G00950 [chloroplast] + 0.00747528 prot_G00967 [chloroplast] + 0.0230915 prot_G01582 [chloroplast] + 0.0118793 prot_G01653 [chloroplast] + 0.0033811 prot_G01668 [chloroplast] + 0.0170967 prot_G01684 [chloroplast] + 0.0144323 prot_P56761 [chloroplast] + 0.00342562 prot_P56779 [chloroplast] + 0.00150243 prot_P56781 [chloroplast] + 0.0025454 prot_P56782 [chloroplast] + 0.00239724 prot_P56790 [chloroplast] + 0.00163125 prot_P60129 [chloroplast] + 0.00139477 prot_P61839 [chloroplast] + 0.00161446 prot_P62095 [chloroplast] + 0.00152104 prot_P62100 [chloroplast] + 0.00138054 prot_P62109 [chloroplast] + 0.00172321 prot_P62113 [chloroplast] -> O2, oxygen [chloroplast] + 4 H+, proton [thylakoidLumen] + 2 Plastoquinol-9 [chloroplast]
   Genes: ATZin9_CG10040 and ATZin9_CG10330 and ATZin9_CG10440 and ATZin9_CG10790 and AtCg00070 and AtCg00080 and AtCg00220 and AtCg00270 and AtCg00300 and AtCg00550 and AtCg00560 and AtCg00570 and AtCg00580 and AtCg00690 and AtCg00700 and ATZin9_1G15510 and ATZin9_1G42340 and ATZin9_1G59980 and ATZin9_1G70640 and ATZin9_2G15290 and ATZin9_2G30920 and ATZin9_3G30300 and ATZin9_3G46220 and ATZin9_4G14790

798. photosystem II (PSII_h_EXP_772), EC 1.10.3.9
   2 H2O, water [chloroplast] + 4 H+, proton [chloroplast] + 4 Photon [chloroplast] + 2 Plastoquinone-9 [chloroplast] + 0.00585607 prot_G00178 [chloroplast] + 0.00847227 prot_G00239 [chloroplast] + 0.0043989 prot_G00309 [chloroplast] + 0.00851752 prot_G00338 [chloroplast] + 0.00354605 prot_G00453 [chloroplast] + 0.00411388 prot_G00557 [chloroplast] + 0.0105954 prot_G00719 [chloroplast] + 0.00334461 prot_G00950 [chloroplast] + 0.00747528 prot_G00967 [chloroplast] + 0.0230915 prot_G01582 [chloroplast] + 0.0033811 prot_G01624 [chloroplast] + 0.0118793 prot_G01653 [chloroplast] + 0.0170967 prot_G01689 [chloroplast] + 0.0144323 prot_P56761 [chloroplast] + 0.00342562 prot_P56779 [chloroplast] + 0.00150243 prot_P56781 [chloroplast] + 0.0025454 prot_P56782 [chloroplast] + 0.00239724 prot_P56790 [chloroplast] + 0.00163125 prot_P60129 [chloroplast] + 0.00139477 prot_P61839 [chloroplast] + 0.00161446 prot_P62095 [chloroplast] + 0.00152104 prot_P62100 [chloroplast] + 0.00138054 prot_P62109 [chloroplast] + 0.00172321 prot_P62113 [chloroplast] -> O2, oxygen [chloroplast] + 4 H+, proton [thylakoidLumen] + 2 Plastoquinol-9 [chloroplast]
   Genes: ATZin9_CG10040 and ATZin9_CG10320 and ATZin9_CG10440 and ATZin9_CG10800 and AtCg00070 and AtCg00080 and AtCg00220 and AtCg00270 and AtCg00300 and AtCg00550 and AtCg00560 and AtCg00570 and AtCg00580 and AtCg00690 and AtCg00700 and ATZin9_1G15510 and ATZin9_1G42340 and ATZin9_1G59980 and ATZin9_1G70640 and ATZin9_2G15290 and ATZin9_2G30920 and ATZin9_3G30300 and ATZin9_3G46220 and ATZin9_4G14790

799. photosystem II (PSII_h_EXP_773), EC 1.10.3.9
   2 H2O, water [chloroplast] + 4 H+, proton [chloroplast] + 4 Photon [chloroplast] + 2 Plastoquinone-9 [chloroplast] + 0.00585607 prot_G00178 [chloroplast] + 0.00847227 prot_G00239 [chloroplast] + 0.0043989 prot_G00309 [chloroplast] + 0.00851752 prot_G00338 [chloroplast] + 0.00354605 prot_G00453 [chloroplast] + 0.00411388 prot_G00557 [chloroplast] + 0.0105954 prot_G00719 [chloroplast] + 0.00334461 prot_G00950 [chloroplast] + 0.00747528 prot_G00967 [chloroplast] + 0.0118793 prot_G01653 [chloroplast] + 0.0033811 prot_G01680 [chloroplast] + 0.0170967 prot_G01684 [chloroplast] + 0.0254697 prot_G01688 [chloroplast] + 0.0144323 prot_P56761 [chloroplast] + 0.00342562 prot_P56779 [chloroplast] + 0.00150243 prot_P56781 [chloroplast] + 0.0025454 prot_P56782 [chloroplast] + 0.00239724 prot_P56790 [chloroplast] + 0.00163125 prot_P60129 [chloroplast] + 0.00139477 prot_P61839 [chloroplast] + 0.00161446 prot_P62095 [chloroplast] + 0.00152104 prot_P62100 [chloroplast] + 0.00138054 prot_P62109 [chloroplast] + 0.00172321 prot_P62113 [chloroplast] -> O2, oxygen [chloroplast] + 4 H+, proton [thylakoidLumen] + 2 Plastoquinol-9 [chloroplast]
   Genes: ATZin9_CG10040 and ATZin9_CG10200 and ATZin9_CG10550 and ATZin9_CG10790 and AtCg00070 and AtCg00080 and AtCg00220 and AtCg00270 and AtCg00300 and AtCg00550 and AtCg00560 and AtCg00570 and AtCg00580 and AtCg00690 and AtCg00700 and ATZin9_1G15510 and ATZin9_1G42340 and ATZin9_1G59980 and ATZin9_1G70640 and ATZin9_2G15290 and ATZin9_2G30920 and ATZin9_3G30300 and ATZin9_3G46220 and ATZin9_4G14790

800. photosystem II (PSII_h_EXP_774), EC 1.10.3.9
   2 H2O, water [chloroplast] + 4 H+, proton [chloroplast] + 4 Photon [chloroplast] + 2 Plastoquinone-9 [chloroplast] + 0.00585607 prot_G00178 [chloroplast] + 0.00847227 prot_G00239 [chloroplast] + 0.0043989 prot_G00309 [chloroplast] + 0.00851752 prot_G00338 [chloroplast] + 0.00354605 prot_G00453 [chloroplast] + 0.00411388 prot_G00557 [chloroplast] + 0.0105954 prot_G00719 [chloroplast] + 0.00334461 prot_G00950 [chloroplast] + 0.00747528 prot_G00967 [chloroplast] + 0.0170967 prot_G01575 [chloroplast] + 0.0033811 prot_G01624 [chloroplast] + 0.0118793 prot_G01653 [chloroplast] + 0.0254697 prot_G01688 [chloroplast] + 0.0144323 prot_P56761 [chloroplast] + 0.00342562 prot_P56779 [chloroplast] + 0.00150243 prot_P56781 [chloroplast] + 0.0025454 prot_P56782 [chloroplast] + 0.00239724 prot_P56790 [chloroplast] + 0.00163125 prot_P60129 [chloroplast] + 0.00139477 prot_P61839 [chloroplast] + 0.00161446 prot_P62095 [chloroplast] + 0.00152104 prot_P62100 [chloroplast] + 0.00138054 prot_P62109 [chloroplast] + 0.00172321 prot_P62113 [chloroplast] -> O2, oxygen [chloroplast] + 4 H+, proton [thylakoidLumen] + 2 Plastoquinol-9 [chloroplast]
   Genes: ATZin9_CG10040 and ATZin9_CG10200 and ATZin9_CG10540 and ATZin9_CG10800 and AtCg00070 and AtCg00080 and AtCg00220 and AtCg00270 and AtCg00300 and AtCg00550 and AtCg00560 and AtCg00570 and AtCg00580 and AtCg00690 and AtCg00700 and ATZin9_1G15510 and ATZin9_1G42340 and ATZin9_1G59980 and ATZin9_1G70640 and ATZin9_2G15290 and ATZin9_2G30920 and ATZin9_3G30300 and ATZin9_3G46220 and ATZin9_4G14790

801. photosystem II (PSII_h_EXP_775), EC 1.10.3.9
   2 H2O, water [chloroplast] + 4 H+, proton [chloroplast] + 4 Photon [chloroplast] + 2 Plastoquinone-9 [chloroplast] + 0.00585607 prot_G00178 [chloroplast] + 0.00847227 prot_G00239 [chloroplast] + 0.0043989 prot_G00309 [chloroplast] + 0.00851752 prot_G00338 [chloroplast] + 0.00354605 prot_G00453 [chloroplast] + 0.00411388 prot_G00557 [chloroplast] + 0.0105954 prot_G00719 [chloroplast] + 0.00334461 prot_G00950 [chloroplast] + 0.00747528 prot_G00967 [chloroplast] + 0.0170967 prot_G01575 [chloroplast] + 0.0230915 prot_G01582 [chloroplast] + 0.0118793 prot_G01653 [chloroplast] + 0.0033811 prot_G01680 [chloroplast] + 0.0144323 prot_P56761 [chloroplast] + 0.00342562 prot_P56779 [chloroplast] + 0.00150243 prot_P56781 [chloroplast] + 0.0025454 prot_P56782 [chloroplast] + 0.00239724 prot_P56790 [chloroplast] + 0.00163125 prot_P60129 [chloroplast] + 0.00139477 prot_P61839 [chloroplast] + 0.00161446 prot_P62095 [chloroplast] + 0.00152104 prot_P62100 [chloroplast] + 0.00138054 prot_P62109 [chloroplast] + 0.00172321 prot_P62113 [chloroplast] -> O2, oxygen [chloroplast] + 4 H+, proton [thylakoidLumen] + 2 Plastoquinol-9 [chloroplast]
   Genes: ATZin9_CG10040 and ATZin9_CG10440 and ATZin9_CG10540 and ATZin9_CG10550 and AtCg00070 and AtCg00080 and AtCg00220 and AtCg00270 and AtCg00300 and AtCg00550 and AtCg00560 and AtCg00570 and AtCg00580 and AtCg00690 and AtCg00700 and ATZin9_1G15510 and ATZin9_1G42340 and ATZin9_1G59980 and ATZin9_1G70640 and ATZin9_2G15290 and ATZin9_2G30920 and ATZin9_3G30300 and ATZin9_3G46220 and ATZin9_4G14790

802. photosystem II (PSII_h_EXP_776), EC 1.10.3.9
   2 H2O, water [chloroplast] + 4 H+, proton [chloroplast] + 4 Photon [chloroplast] + 2 Plastoquinone-9 [chloroplast] + 0.00585607 prot_G00178 [chloroplast] + 0.00847227 prot_G00239 [chloroplast] + 0.0043989 prot_G00309 [chloroplast] + 0.00851752 prot_G00338 [chloroplast] + 0.00354605 prot_G00453 [chloroplast] + 0.00411388 prot_G00557 [chloroplast] + 0.0105954 prot_G00719 [chloroplast] + 0.00334461 prot_G00950 [chloroplast] + 0.00747528 prot_G00967 [chloroplast] + 0.0118793 prot_G01598 [chloroplast] + 0.0170967 prot_G01663 [chloroplast] + 0.0033811 prot_G01668 [chloroplast] + 0.0254697 prot_G01688 [chloroplast] + 0.0144323 prot_P56761 [chloroplast] + 0.00342562 prot_P56779 [chloroplast] + 0.00150243 prot_P56781 [chloroplast] + 0.0025454 prot_P56782 [chloroplast] + 0.00239724 prot_P56790 [chloroplast] + 0.00163125 prot_P60129 [chloroplast] + 0.00139477 prot_P61839 [chloroplast] + 0.00161446 prot_P62095 [chloroplast] + 0.00152104 prot_P62100 [chloroplast] + 0.00138054 prot_P62109 [chloroplast] + 0.00172321 prot_P62113 [chloroplast] -> O2, oxygen [chloroplast] + 4 H+, proton [thylakoidLumen] + 2 Plastoquinol-9 [chloroplast]
   Genes: ATZin9_CG10140 and ATZin9_CG10200 and ATZin9_CG10330 and ATZin9_CG10860 and AtCg00070 and AtCg00080 and AtCg00220 and AtCg00270 and AtCg00300 and AtCg00550 and AtCg00560 and AtCg00570 and AtCg00580 and AtCg00690 and AtCg00700 and ATZin9_1G15510 and ATZin9_1G42340 and ATZin9_1G59980 and ATZin9_1G70640 and ATZin9_2G15290 and ATZin9_2G30920 and ATZin9_3G30300 and ATZin9_3G46220 and ATZin9_4G14790

803. photosystem II (PSII_h_EXP_777), EC 1.10.3.9
   2 H2O, water [chloroplast] + 4 H+, proton [chloroplast] + 4 Photon [chloroplast] + 2 Plastoquinone-9 [chloroplast] + 0.00585607 prot_G00178 [chloroplast] + 0.00847227 prot_G00239 [chloroplast] + 0.0043989 prot_G00309 [chloroplast] + 0.00851752 prot_G00338 [chloroplast] + 0.00354605 prot_G00453 [chloroplast] + 0.00411388 prot_G00557 [chloroplast] + 0.0105954 prot_G00719 [chloroplast] + 0.00334461 prot_G00950 [chloroplast] + 0.00747528 prot_G00967 [chloroplast] + 0.0118793 prot_G01598 [chloroplast] + 0.0033811 prot_G01628 [chloroplast] + 0.0254697 prot_G01688 [chloroplast] + 0.0170967 prot_G01689 [chloroplast] + 0.0144323 prot_P56761 [chloroplast] + 0.00342562 prot_P56779 [chloroplast] + 0.00150243 prot_P56781 [chloroplast] + 0.0025454 prot_P56782 [chloroplast] + 0.00239724 prot_P56790 [chloroplast] + 0.00163125 prot_P60129 [chloroplast] + 0.00139477 prot_P61839 [chloroplast] + 0.00161446 prot_P62095 [chloroplast] + 0.00152104 prot_P62100 [chloroplast] + 0.00138054 prot_P62109 [chloroplast] + 0.00172321 prot_P62113 [chloroplast] -> O2, oxygen [chloroplast] + 4 H+, proton [thylakoidLumen] + 2 Plastoquinol-9 [chloroplast]
   Genes: ATZin9_CG10140 and ATZin9_CG10200 and ATZin9_CG10320 and ATZin9_CG10870 and AtCg00070 and AtCg00080 and AtCg00220 and AtCg00270 and AtCg00300 and AtCg00550 and AtCg00560 and AtCg00570 and AtCg00580 and AtCg00690 and AtCg00700 and ATZin9_1G15510 and ATZin9_1G42340 and ATZin9_1G59980 and ATZin9_1G70640 and ATZin9_2G15290 and ATZin9_2G30920 and ATZin9_3G30300 and ATZin9_3G46220 and ATZin9_4G14790

804. photosystem II (PSII_h_EXP_778), EC 1.10.3.9
   2 H2O, water [chloroplast] + 4 H+, proton [chloroplast] + 4 Photon [chloroplast] + 2 Plastoquinone-9 [chloroplast] + 0.00585607 prot_G00178 [chloroplast] + 0.00847227 prot_G00239 [chloroplast] + 0.0043989 prot_G00309 [chloroplast] + 0.00851752 prot_G00338 [chloroplast] + 0.00354605 prot_G00453 [chloroplast] + 0.00411388 prot_G00557 [chloroplast] + 0.0105954 prot_G00719 [chloroplast] + 0.00334461 prot_G00950 [chloroplast] + 0.00747528 prot_G00967 [chloroplast] + 0.0170967 prot_G01652 [chloroplast] + 0.0118793 prot_G01653 [chloroplast] + 0.0033811 prot_G01668 [chloroplast] + 0.0254697 prot_G01688 [chloroplast] + 0.0144323 prot_P56761 [chloroplast] + 0.00342562 prot_P56779 [chloroplast] + 0.00150243 prot_P56781 [chloroplast] + 0.0025454 prot_P56782 [chloroplast] + 0.00239724 prot_P56790 [chloroplast] + 0.00163125 prot_P60129 [chloroplast] + 0.00139477 prot_P61839 [chloroplast] + 0.00161446 prot_P62095 [chloroplast] + 0.00152104 prot_P62100 [chloroplast] + 0.00138054 prot_P62109 [chloroplast] + 0.00172321 prot_P62113 [chloroplast] -> O2, oxygen [chloroplast] + 4 H+, proton [thylakoidLumen] + 2 Plastoquinol-9 [chloroplast]
   Genes: ATZin9_CG10040 and ATZin9_CG10200 and ATZin9_CG10330 and ATZin9_CG10930 and AtCg00070 and AtCg00080 and AtCg00220 and AtCg00270 and AtCg00300 and AtCg00550 and AtCg00560 and AtCg00570 and AtCg00580 and AtCg00690 and AtCg00700 and ATZin9_1G15510 and ATZin9_1G42340 and ATZin9_1G59980 and ATZin9_1G70640 and ATZin9_2G15290 and ATZin9_2G30920 and ATZin9_3G30300 and ATZin9_3G46220 and ATZin9_4G14790

805. photosystem II (PSII_h_EXP_779), EC 1.10.3.9
   2 H2O, water [chloroplast] + 4 H+, proton [chloroplast] + 4 Photon [chloroplast] + 2 Plastoquinone-9 [chloroplast] + 0.00585607 prot_G00178 [chloroplast] + 0.00847227 prot_G00239 [chloroplast] + 0.0043989 prot_G00309 [chloroplast] + 0.00851752 prot_G00338 [chloroplast] + 0.00354605 prot_G00453 [chloroplast] + 0.00411388 prot_G00557 [chloroplast] + 0.0105954 prot_G00719 [chloroplast] + 0.00334461 prot_G00950 [chloroplast] + 0.00747528 prot_G00967 [chloroplast] + 0.0118793 prot_G01653 [chloroplast] + 0.0033811 prot_G01681 [chloroplast] + 0.0254697 prot_G01688 [chloroplast] + 0.0170967 prot_G01689 [chloroplast] + 0.0144323 prot_P56761 [chloroplast] + 0.00342562 prot_P56779 [chloroplast] + 0.00150243 prot_P56781 [chloroplast] + 0.0025454 prot_P56782 [chloroplast] + 0.00239724 prot_P56790 [chloroplast] + 0.00163125 prot_P60129 [chloroplast] + 0.00139477 prot_P61839 [chloroplast] + 0.00161446 prot_P62095 [chloroplast] + 0.00152104 prot_P62100 [chloroplast] + 0.00138054 prot_P62109 [chloroplast] + 0.00172321 prot_P62113 [chloroplast] -> O2, oxygen [chloroplast] + 4 H+, proton [thylakoidLumen] + 2 Plastoquinol-9 [chloroplast]
   Genes: ATZin9_CG10040 and ATZin9_CG10200 and ATZin9_CG10320 and ATZin9_CG10940 and AtCg00070 and AtCg00080 and AtCg00220 and AtCg00270 and AtCg00300 and AtCg00550 and AtCg00560 and AtCg00570 and AtCg00580 and AtCg00690 and AtCg00700 and ATZin9_1G15510 and ATZin9_1G42340 and ATZin9_1G59980 and ATZin9_1G70640 and ATZin9_2G15290 and ATZin9_2G30920 and ATZin9_3G30300 and ATZin9_3G46220 and ATZin9_4G14790

806. photosystem II (PSII_h_EXP_78), EC 1.10.3.9
   2 H2O, water [chloroplast] + 4 H+, proton [chloroplast] + 4 Photon [chloroplast] + 2 Plastoquinone-9 [chloroplast] + 0.00585607 prot_G00178 [chloroplast] + 0.00847227 prot_G00239 [chloroplast] + 0.0043989 prot_G00309 [chloroplast] + 0.00851752 prot_G00338 [chloroplast] + 0.00354605 prot_G00453 [chloroplast] + 0.00411388 prot_G00557 [chloroplast] + 0.00334461 prot_G00950 [chloroplast] + 0.00721216 prot_G01160 [chloroplast] + 0.0106338 prot_G01351 [chloroplast] + 0.0118793 prot_G01639 [chloroplast] + 0.0170967 prot_G01663 [chloroplast] + 0.0033811 prot_G01668 [chloroplast] + 0.0254697 prot_G01688 [chloroplast] + 0.0144323 prot_P56761 [chloroplast] + 0.00342562 prot_P56779 [chloroplast] + 0.00150243 prot_P56781 [chloroplast] + 0.0025454 prot_P56782 [chloroplast] + 0.00239724 prot_P56790 [chloroplast] + 0.00163125 prot_P60129 [chloroplast] + 0.00139477 prot_P61839 [chloroplast] + 0.00161446 prot_P62095 [chloroplast] + 0.00152104 prot_P62100 [chloroplast] + 0.00138054 prot_P62109 [chloroplast] + 0.00172321 prot_P62113 [chloroplast] -> O2, oxygen [chloroplast] + 4 H+, proton [thylakoidLumen] + 2 Plastoquinol-9 [chloroplast]
   Genes: ATZin9_CG10200 and ATZin9_CG10330 and ATZin9_CG10860 and ATZin9_CG11200 and AtCg00070 and AtCg00080 and AtCg00220 and AtCg00270 and AtCg00300 and AtCg00550 and AtCg00560 and AtCg00570 and AtCg00580 and AtCg00690 and AtCg00700 and ATZin9_1G15510 and ATZin9_1G42340 and ATZin9_1G59980 and ATZin9_1G70640 and ATZin9_2G15290 and ATZin9_2G30920 and ATZin9_3G30300 and ATZin9_4G28790 and ATZin9_5G64690

807. photosystem II (PSII_h_EXP_780), EC 1.10.3.9
   2 H2O, water [chloroplast] + 4 H+, proton [chloroplast] + 4 Photon [chloroplast] + 2 Plastoquinone-9 [chloroplast] + 0.00585607 prot_G00178 [chloroplast] + 0.00847227 prot_G00239 [chloroplast] + 0.0043989 prot_G00309 [chloroplast] + 0.00851752 prot_G00338 [chloroplast] + 0.00354605 prot_G00453 [chloroplast] + 0.00411388 prot_G00557 [chloroplast] + 0.0105954 prot_G00719 [chloroplast] + 0.00334461 prot_G00950 [chloroplast] + 0.00747528 prot_G00967 [chloroplast] + 0.0118793 prot_G01598 [chloroplast] + 0.0033811 prot_G01668 [chloroplast] + 0.0170967 prot_G01684 [chloroplast] + 0.0254697 prot_G01688 [chloroplast] + 0.0144323 prot_P56761 [chloroplast] + 0.00342562 prot_P56779 [chloroplast] + 0.00150243 prot_P56781 [chloroplast] + 0.0025454 prot_P56782 [chloroplast] + 0.00239724 prot_P56790 [chloroplast] + 0.00163125 prot_P60129 [chloroplast] + 0.00139477 prot_P61839 [chloroplast] + 0.00161446 prot_P62095 [chloroplast] + 0.00152104 prot_P62100 [chloroplast] + 0.00138054 prot_P62109 [chloroplast] + 0.00172321 prot_P62113 [chloroplast] -> O2, oxygen [chloroplast] + 4 H+, proton [thylakoidLumen] + 2 Plastoquinol-9 [chloroplast]
   Genes: ATZin9_CG10140 and ATZin9_CG10200 and ATZin9_CG10330 and ATZin9_CG10790 and AtCg00070 and AtCg00080 and AtCg00220 and AtCg00270 and AtCg00300 and AtCg00550 and AtCg00560 and AtCg00570 and AtCg00580 and AtCg00690 and AtCg00700 and ATZin9_1G15510 and ATZin9_1G42340 and ATZin9_1G59980 and ATZin9_1G70640 and ATZin9_2G15290 and ATZin9_2G30920 and ATZin9_3G30300 and ATZin9_3G46220 and ATZin9_4G14790

808. photosystem II (PSII_h_EXP_781), EC 1.10.3.9
   2 H2O, water [chloroplast] + 4 H+, proton [chloroplast] + 4 Photon [chloroplast] + 2 Plastoquinone-9 [chloroplast] + 0.00585607 prot_G00178 [chloroplast] + 0.00847227 prot_G00239 [chloroplast] + 0.0043989 prot_G00309 [chloroplast] + 0.00851752 prot_G00338 [chloroplast] + 0.00354605 prot_G00453 [chloroplast] + 0.00411388 prot_G00557 [chloroplast] + 0.0105954 prot_G00719 [chloroplast] + 0.00334461 prot_G00950 [chloroplast] + 0.00747528 prot_G00967 [chloroplast] + 0.0118793 prot_G01598 [chloroplast] + 0.0033811 prot_G01624 [chloroplast] + 0.0254697 prot_G01688 [chloroplast] + 0.0170967 prot_G01689 [chloroplast] + 0.0144323 prot_P56761 [chloroplast] + 0.00342562 prot_P56779 [chloroplast] + 0.00150243 prot_P56781 [chloroplast] + 0.0025454 prot_P56782 [chloroplast] + 0.00239724 prot_P56790 [chloroplast] + 0.00163125 prot_P60129 [chloroplast] + 0.00139477 prot_P61839 [chloroplast] + 0.00161446 prot_P62095 [chloroplast] + 0.00152104 prot_P62100 [chloroplast] + 0.00138054 prot_P62109 [chloroplast] + 0.00172321 prot_P62113 [chloroplast] -> O2, oxygen [chloroplast] + 4 H+, proton [thylakoidLumen] + 2 Plastoquinol-9 [chloroplast]
   Genes: ATZin9_CG10140 and ATZin9_CG10200 and ATZin9_CG10320 and ATZin9_CG10800 and AtCg00070 and AtCg00080 and AtCg00220 and AtCg00270 and AtCg00300 and AtCg00550 and AtCg00560 and AtCg00570 and AtCg00580 and AtCg00690 and AtCg00700 and ATZin9_1G15510 and ATZin9_1G42340 and ATZin9_1G59980 and ATZin9_1G70640 and ATZin9_2G15290 and ATZin9_2G30920 and ATZin9_3G30300 and ATZin9_3G46220 and ATZin9_4G14790

809. photosystem II (PSII_h_EXP_782), EC 1.10.3.9
   2 H2O, water [chloroplast] + 4 H+, proton [chloroplast] + 4 Photon [chloroplast] + 2 Plastoquinone-9 [chloroplast] + 0.00585607 prot_G00178 [chloroplast] + 0.00847227 prot_G00239 [chloroplast] + 0.0043989 prot_G00309 [chloroplast] + 0.00851752 prot_G00338 [chloroplast] + 0.00354605 prot_G00453 [chloroplast] + 0.00411388 prot_G00557 [chloroplast] + 0.0105954 prot_G00719 [chloroplast] + 0.00334461 prot_G00950 [chloroplast] + 0.00747528 prot_G00967 [chloroplast] + 0.0170967 prot_G01575 [chloroplast] + 0.0230915 prot_G01582 [chloroplast] + 0.0118793 prot_G01598 [chloroplast] + 0.0033811 prot_G01668 [chloroplast] + 0.0144323 prot_P56761 [chloroplast] + 0.00342562 prot_P56779 [chloroplast] + 0.00150243 prot_P56781 [chloroplast] + 0.0025454 prot_P56782 [chloroplast] + 0.00239724 prot_P56790 [chloroplast] + 0.00163125 prot_P60129 [chloroplast] + 0.00139477 prot_P61839 [chloroplast] + 0.00161446 prot_P62095 [chloroplast] + 0.00152104 prot_P62100 [chloroplast] + 0.00138054 prot_P62109 [chloroplast] + 0.00172321 prot_P62113 [chloroplast] -> O2, oxygen [chloroplast] + 4 H+, proton [thylakoidLumen] + 2 Plastoquinol-9 [chloroplast]
   Genes: ATZin9_CG10140 and ATZin9_CG10330 and ATZin9_CG10440 and ATZin9_CG10540 and AtCg00070 and AtCg00080 and AtCg00220 and AtCg00270 and AtCg00300 and AtCg00550 and AtCg00560 and AtCg00570 and AtCg00580 and AtCg00690 and AtCg00700 and ATZin9_1G15510 and ATZin9_1G42340 and ATZin9_1G59980 and ATZin9_1G70640 and ATZin9_2G15290 and ATZin9_2G30920 and ATZin9_3G30300 and ATZin9_3G46220 and ATZin9_4G14790